filtered-Reactions.tbl (DriesClose/Validation-PaRMMoSaHN): mevalonate pathway IV (archaea)
Organism: an organism or community that the file does not name
7 reactions and 5 genes.

reaction | equation | compartment | EC | gene rule | PMID
rxn00178_c0: Acetyl-CoA:acetyl-CoA C-acetyltransferase | 2 Acetyl-CoA <-> CoA + Acetoacetyl-CoA | cytosol | 2.3.1.16, 2.3.1.9 | KDHFCO_04870 | -
rxn01454_c0: acetyl-CoA:acetoacetyl-CoA C-acetyltransferase (thioester-hydrolysing, carboxymethyl-forming) | H2O + Acetyl-CoA + Acetoacetyl-CoA -> H+ + CoA + HMG-CoA | cytosol | 2.3.3.10, 4.1.3.5 | KDHFCO_04865 | -
rxn01501_c0: (R)-Mevalonate:NADP+ oxidoreductase (CoA acylating) | 2 H+ + 2 NADPH + HMG-CoA -> 2 NADP + CoA + Mevalonic acid | cytosol | 1.1.1.34 | KDHFCO_04875 | -
rxn01607_c0: ATP:(R)-mevalonate 5-phosphotransferase | ATP + Mevalonic acid -> H+ + ADP + 5-phosphomevalonate | cytosol | 2.7.1.36 | KDHFCO_02220 | -
rxn00830_c0: Isopentenyl-diphosphate delta3-delta2-isomerase | Isopentenyldiphosphate <-> DMAPP | cytosol | 5.3.3.2 | KDHFCO_02235 | -
rxn00874_c0: butanoyl-CoA:acetyl-CoA C-butanoyltransferase | Acetyl-CoA + Butyryl-CoA <-> CoA + 3-Oxohexanoyl-CoA | cytosol | 2.3.1.9, 2.3.1.16 | KDHFCO_04870 | -
rxn13773_c0: Isopentenyl phosphate isomerase | Isopentenyl phosphate <-> DMAP | cytosol | 5.3.3.2 | KDHFCO_02235 | -

Genes: KDHFCO_04870, KDHFCO_02235, KDHFCO_04865, KDHFCO_04875, KDHFCO_02220